A KEGG organism pathway
Organism: Salmonella enterica subsp. enterica serovar Javiana (Prokaryotes > Bacteria > Enterobacteria > Salmonella)
The steps and any description are KEGG's general ones. This genome's genes are matched to them by orthology.

[Reaction sequence 1]
1. Acetyl-[acyl-carrier protein] + Malonyl-[acyl-carrier protein] => Acetoacetyl-[acp]. Acetyl-[acyl-carrier protein] + Malonyl-[acyl-carrier protein] <=> Acetoacetyl-[acp] + CO2 + Acyl-carrier protein (R04355, EC 2.3.1.179, 2.3.1.41). Catalysed by 3-oxoacyl-[acyl-carrier-protein] synthase I: CFSAN001992_21700; 3-oxoacyl-[acyl-carrier-protein] synthase II: CFSAN001992_05655.
2. Acetoacetyl-[acp] => (3R)-3-Hydroxybutanoyl-[acyl-carrier protein]. (3R)-3-Hydroxybutanoyl-[acyl-carrier protein] + NADP+ <=> Acetoacetyl-[acp] + NADPH + H+ (R04533, EC 1.1.1.100). Catalysed by 3-oxoacyl-[acyl-carrier protein] reductase: fabG (CFSAN001992_05665).
3. (3R)-3-Hydroxybutanoyl-[acyl-carrier protein] => But-2-enoyl-[acyl-carrier protein]. (3R)-3-Hydroxybutanoyl-[acyl-carrier protein] <=> But-2-enoyl-[acyl-carrier protein] + H2O (R04428, EC 4.2.1.59). Catalysed by 3-hydroxyacyl-[acyl-carrier protein] dehydratase / trans-2-decenoyl-[acyl-carrier protein] isomerase: CFSAN001992_06595; 3-hydroxyacyl-[acyl-carrier-protein] dehydratase: fabZ (CFSAN001992_09840).
4. But-2-enoyl-[acyl-carrier protein] => Butyryl-[acp]. Butyryl-[acp] + NAD+ <=> But-2-enoyl-[acyl-carrier protein] + NADH + H+ (R04429, EC 1.3.1.9). Catalysed by enoyl-[acyl-carrier protein] reductase I: CFSAN001992_02995. Alternatively: Butyryl-[acp] + NADP+ <=> But-2-enoyl-[acyl-carrier protein] + NADPH + H+ (R04430, EC 1.3.1.10). Catalysed by enoyl-[acyl-carrier protein] reductase I: CFSAN001992_02995.
5. Butyryl-[acp] + Malonyl-[acyl-carrier protein] => 3-Oxohexanoyl-[acp]. Butyryl-[acp] + Malonyl-[acyl-carrier protein] <=> 3-Oxohexanoyl-[acp] + CO2 + Acyl-carrier protein (R04952, EC 2.3.1.179, 2.3.1.41). Catalysed by 3-oxoacyl-[acyl-carrier-protein] synthase I: CFSAN001992_21700; 3-oxoacyl-[acyl-carrier-protein] synthase II: CFSAN001992_05655.
6. 3-Oxohexanoyl-[acp] => (3R)-3-Hydroxyhexanoyl-[acyl-carrier protein]. (3R)-3-Hydroxyhexanoyl-[acyl-carrier protein] + NADP+ <=> 3-Oxohexanoyl-[acp] + NADPH + H+ (R04953, EC 1.1.1.100). Catalysed by 3-oxoacyl-[acyl-carrier protein] reductase: fabG.
7. (3R)-3-Hydroxyhexanoyl-[acyl-carrier protein] => trans-Hex-2-enoyl-[acp]. (3R)-3-Hydroxyhexanoyl-[acyl-carrier protein] <=> trans-Hex-2-enoyl-[acp] + H2O (R04954, EC 4.2.1.59). Catalysed by 3-hydroxyacyl-[acyl-carrier protein] dehydratase / trans-2-decenoyl-[acyl-carrier protein] isomerase: CFSAN001992_06595; 3-hydroxyacyl-[acyl-carrier-protein] dehydratase: fabZ.
8. trans-Hex-2-enoyl-[acp] => Hexanoyl-[acp]. Hexanoyl-[acp] + NAD+ <=> trans-Hex-2-enoyl-[acp] + NADH + H+ (R04955, EC 1.3.1.9). Catalysed by enoyl-[acyl-carrier protein] reductase I: CFSAN001992_02995. Alternatively: Hexanoyl-[acp] + NADP+ <=> trans-Hex-2-enoyl-[acp] + NADPH + H+ (R04956, EC 1.3.1.10). Catalysed by enoyl-[acyl-carrier protein] reductase I: CFSAN001992_02995.
9. Hexanoyl-[acp] + Malonyl-[acyl-carrier protein] => 3-Oxooctanoyl-[acp]. Hexanoyl-[acp] + Malonyl-[acyl-carrier protein] <=> 3-Oxooctanoyl-[acp] + CO2 + Acyl-carrier protein (R04957, EC 2.3.1.179, 2.3.1.41). Catalysed by 3-oxoacyl-[acyl-carrier-protein] synthase I: CFSAN001992_21700; 3-oxoacyl-[acyl-carrier-protein] synthase II: CFSAN001992_05655.
10. 3-Oxooctanoyl-[acp] => (3R)-3-Hydroxyoctanoyl-[acyl-carrier protein]. (3R)-3-Hydroxyoctanoyl-[acyl-carrier protein] + NADP+ <=> 3-Oxooctanoyl-[acp] + NADPH + H+ (R04536, EC 1.1.1.100). Catalysed by 3-oxoacyl-[acyl-carrier protein] reductase: fabG.
11. (3R)-3-Hydroxyoctanoyl-[acyl-carrier protein] => trans-Oct-2-enoyl-[acp]. (3R)-3-Hydroxyoctanoyl-[acyl-carrier protein] <=> trans-Oct-2-enoyl-[acp] + H2O (R04537, EC 4.2.1.59). Catalysed by 3-hydroxyacyl-[acyl-carrier protein] dehydratase / trans-2-decenoyl-[acyl-carrier protein] isomerase: CFSAN001992_06595; 3-hydroxyacyl-[acyl-carrier-protein] dehydratase: fabZ.
12. trans-Oct-2-enoyl-[acp] => Octanoyl-[acp]. Octanoyl-[acp] + NAD+ <=> trans-Oct-2-enoyl-[acp] + NADH + H+ (R04958, EC 1.3.1.9). Catalysed by enoyl-[acyl-carrier protein] reductase I: CFSAN001992_02995. Alternatively: Octanoyl-[acp] + NADP+ <=> trans-Oct-2-enoyl-[acp] + NADPH + H+ (R04959, EC 1.3.1.10). Catalysed by enoyl-[acyl-carrier protein] reductase I: CFSAN001992_02995.
13. Octanoyl-[acp] + Malonyl-[acyl-carrier protein] => 3-Oxodecanoyl-[acp]. Octanoyl-[acp] + Malonyl-[acyl-carrier protein] <=> 3-Oxodecanoyl-[acp] + CO2 + Acyl-carrier protein (R04960, EC 2.3.1.179, 2.3.1.41). Catalysed by 3-oxoacyl-[acyl-carrier-protein] synthase I: CFSAN001992_21700; 3-oxoacyl-[acyl-carrier-protein] synthase II: CFSAN001992_05655.
14. 3-Oxodecanoyl-[acp] => (3R)-3-Hydroxydecanoyl-[acyl-carrier protein]. (3R)-3-Hydroxydecanoyl-[acyl-carrier protein] + NADP+ <=> 3-Oxodecanoyl-[acp] + NADPH (R04534, EC 1.1.1.100). Catalysed by 3-oxoacyl-[acyl-carrier protein] reductase: fabG.
15. (3R)-3-Hydroxydecanoyl-[acyl-carrier protein] => trans-Dec-2-enoyl-[acp]. (3R)-3-Hydroxydecanoyl-[acyl-carrier protein] <=> trans-Dec-2-enoyl-[acp] + H2O (R04535, EC 4.2.1.59). Catalysed by 3-hydroxyacyl-[acyl-carrier protein] dehydratase / trans-2-decenoyl-[acyl-carrier protein] isomerase: CFSAN001992_06595; 3-hydroxyacyl-[acyl-carrier-protein] dehydratase: fabZ.
16. trans-Dec-2-enoyl-[acp] => Decanoyl-[acp]. Decanoyl-[acp] + NAD+ <=> trans-Dec-2-enoyl-[acp] + NADH + H+ (R04961, EC 1.3.1.9). Catalysed by enoyl-[acyl-carrier protein] reductase I: CFSAN001992_02995. Alternatively: Decanoyl-[acp] + NADP+ <=> trans-Dec-2-enoyl-[acp] + NADPH + H+ (R04962, EC 1.3.1.10). Catalysed by enoyl-[acyl-carrier protein] reductase I: CFSAN001992_02995.
17. Decanoyl-[acp] + Malonyl-[acyl-carrier protein] => 3-Oxododecanoyl-[acp]. Decanoyl-[acp] + Malonyl-[acyl-carrier protein] <=> 3-Oxododecanoyl-[acp] + CO2 + Acyl-carrier protein (R04963, EC 2.3.1.179, 2.3.1.41). Catalysed by 3-oxoacyl-[acyl-carrier-protein] synthase I: CFSAN001992_21700; 3-oxoacyl-[acyl-carrier-protein] synthase II: CFSAN001992_05655.
18. 3-Oxododecanoyl-[acp] => (3R)-3-Hydroxydodecanoyl-[acyl-carrier protein]. (3R)-3-Hydroxydodecanoyl-[acyl-carrier protein] + NADP+ <=> 3-Oxododecanoyl-[acp] + NADPH + H+ (R04964, EC 1.1.1.100). Catalysed by 3-oxoacyl-[acyl-carrier protein] reductase: fabG.
19. (3R)-3-Hydroxydodecanoyl-[acyl-carrier protein] => trans-Dodec-2-enoyl-[acp]. (3R)-3-Hydroxydodecanoyl-[acyl-carrier protein] <=> trans-Dodec-2-enoyl-[acp] + H2O (R04965, EC 4.2.1.59). Catalysed by 3-hydroxyacyl-[acyl-carrier protein] dehydratase / trans-2-decenoyl-[acyl-carrier protein] isomerase: CFSAN001992_06595; 3-hydroxyacyl-[acyl-carrier-protein] dehydratase: fabZ.
20. trans-Dodec-2-enoyl-[acp] => Dodecanoyl-[acyl-carrier protein]. Dodecanoyl-[acyl-carrier protein] + NAD+ <=> trans-Dodec-2-enoyl-[acp] + NADH + H+ (R04724, EC 1.3.1.9). Catalysed by enoyl-[acyl-carrier protein] reductase I: CFSAN001992_02995. Alternatively: Dodecanoyl-[acyl-carrier protein] + NADP+ <=> trans-Dodec-2-enoyl-[acp] + NADPH + H+ (R04725, EC 1.3.1.10). Catalysed by enoyl-[acyl-carrier protein] reductase I: CFSAN001992_02995.
21. Dodecanoyl-[acyl-carrier protein] + Malonyl-[acyl-carrier protein] => 3-Oxotetradecanoyl-[acp]. Dodecanoyl-[acyl-carrier protein] + Malonyl-[acyl-carrier protein] <=> 3-Oxotetradecanoyl-[acp] + CO2 + Acyl-carrier protein (R04726, EC 2.3.1.179, 2.3.1.41). Catalysed by 3-oxoacyl-[acyl-carrier-protein] synthase I: CFSAN001992_21700; 3-oxoacyl-[acyl-carrier-protein] synthase II: CFSAN001992_05655.
22. 3-Oxotetradecanoyl-[acp] => (3R)-3-Hydroxytetradecanoyl-[acyl-carrier protein]. (3R)-3-Hydroxytetradecanoyl-[acyl-carrier protein] + NADP+ <=> 3-Oxotetradecanoyl-[acp] + NADPH + H+ (R04566, EC 1.1.1.100). Catalysed by 3-oxoacyl-[acyl-carrier protein] reductase: fabG.
23. (3R)-3-Hydroxytetradecanoyl-[acyl-carrier protein] => trans-Tetradec-2-enoyl-[acp]. (3R)-3-Hydroxytetradecanoyl-[acyl-carrier protein] <=> trans-Tetradec-2-enoyl-[acp] + H2O (R04568, EC 4.2.1.59). Catalysed by 3-hydroxyacyl-[acyl-carrier protein] dehydratase / trans-2-decenoyl-[acyl-carrier protein] isomerase: CFSAN001992_06595; 3-hydroxyacyl-[acyl-carrier-protein] dehydratase: fabZ.
24. trans-Tetradec-2-enoyl-[acp] => Tetradecanoyl-[acp]. Tetradecanoyl-[acp] + NAD+ <=> trans-Tetradec-2-enoyl-[acp] + NADH + H+ (R04966, EC 1.3.1.9). Catalysed by enoyl-[acyl-carrier protein] reductase I: CFSAN001992_02995. Alternatively: Tetradecanoyl-[acp] + NADP+ <=> trans-Tetradec-2-enoyl-[acp] + NADPH + H+ (R04967, EC 1.3.1.10). Catalysed by enoyl-[acyl-carrier protein] reductase I: CFSAN001992_02995.
25. Tetradecanoyl-[acp] + Malonyl-[acyl-carrier protein] => 3-Oxohexadecanoyl-[acp]. Tetradecanoyl-[acp] + Malonyl-[acyl-carrier protein] <=> 3-Oxohexadecanoyl-[acp] + CO2 + Acyl-carrier protein (R04968, EC 2.3.1.179, 2.3.1.41). Catalysed by 3-oxoacyl-[acyl-carrier-protein] synthase I: CFSAN001992_21700; 3-oxoacyl-[acyl-carrier-protein] synthase II: CFSAN001992_05655.
26. 3-Oxohexadecanoyl-[acp] => (3R)-3-Hydroxypalmitoyl-[acyl-carrier protein]. (3R)-3-Hydroxypalmitoyl-[acyl-carrier protein] + NADP+ <=> 3-Oxohexadecanoyl-[acp] + NADPH + H+ (R04543, EC 1.1.1.100). Catalysed by 3-oxoacyl-[acyl-carrier protein] reductase: fabG.
27. (3R)-3-Hydroxypalmitoyl-[acyl-carrier protein] => trans-Hexadec-2-enoyl-[acp]. (3R)-3-Hydroxypalmitoyl-[acyl-carrier protein] <=> trans-Hexadec-2-enoyl-[acp] + H2O (R04544, EC 4.2.1.59). Catalysed by 3-hydroxyacyl-[acyl-carrier protein] dehydratase / trans-2-decenoyl-[acyl-carrier protein] isomerase: CFSAN001992_06595; 3-hydroxyacyl-[acyl-carrier-protein] dehydratase: fabZ.
28. trans-Hexadec-2-enoyl-[acp] => Hexadecanoyl-[acp]. Hexadecanoyl-[acp] + NAD+ <=> trans-Hexadec-2-enoyl-[acp] + NADH + H+ (R04969, EC 1.3.1.9). Catalysed by enoyl-[acyl-carrier protein] reductase I: CFSAN001992_02995. Alternatively: Hexadecanoyl-[acp] + NADP+ <=> trans-Hexadec-2-enoyl-[acp] + NADPH + H+ (R04970, EC 1.3.1.10). Catalysed by enoyl-[acyl-carrier protein] reductase I: CFSAN001992_02995.

[Reaction sequence 2 (genes listed for only part of it)]
1. Palmitoyl-CoA => trans-Hexadec-2-enoyl-CoA. Palmitoyl-CoA + FAD <=> trans-Hexadec-2-enoyl-CoA + FADH2 (R01279, EC 1.3.8.7, 1.3.99.-). Catalysed by acyl-CoA dehydrogenase: CFSAN001992_07150; acyl-CoA dehydrogenase: fadE (CFSAN001992_09645).
2. trans-Hexadec-2-enoyl-CoA <=> (S)-3-Hydroxyhexadecanoyl-CoA. (S)-3-Hydroxyhexadecanoyl-CoA <=> trans-Hexadec-2-enoyl-CoA + H2O (R04738, EC 4.2.1.17). Catalysed by 3-hydroxyacyl-CoA dehydrogenase / enoyl-CoA hydratase / 3-hydroxybutyryl-CoA epimerase: fadJ (CFSAN001992_21645); 3-hydroxyacyl-CoA dehydrogenase / enoyl-CoA hydratase / 3-hydroxybutyryl-CoA epimerase / enoyl-CoA isomerase: fadB (CFSAN001992_13770).
3. (S)-3-Hydroxyhexadecanoyl-CoA <=> 3-Oxopalmitoyl-CoA. (S)-3-Hydroxyhexadecanoyl-CoA + NAD+ <=> 3-Oxopalmitoyl-CoA + NADH + H+ (R04737, EC 1.1.1.35). Catalysed by 3-hydroxyacyl-CoA dehydrogenase / enoyl-CoA hydratase / 3-hydroxybutyryl-CoA epimerase: fadJ; 3-hydroxyacyl-CoA dehydrogenase / enoyl-CoA hydratase / 3-hydroxybutyryl-CoA epimerase / enoyl-CoA isomerase: fadB.
4. 3-Oxopalmitoyl-CoA <=> Tetradecanoyl-CoA + Acetyl-CoA. Tetradecanoyl-CoA + Acetyl-CoA <=> CoA + 3-Oxopalmitoyl-CoA (R03991, EC 2.3.1.16). Catalysed by acetyl-CoA acyltransferase: fadA (CFSAN001992_13775), fadI (CFSAN001992_21640).
5. Tetradecanoyl-CoA => trans-Tetradec-2-enoyl-CoA. Tetradecanoyl-CoA + FAD <=> trans-Tetradec-2-enoyl-CoA + FADH2 (R03990, EC 1.3.8.7, 1.3.99.-). Catalysed by acyl-CoA dehydrogenase: CFSAN001992_07150; acyl-CoA dehydrogenase: fadE.
6. trans-Tetradec-2-enoyl-CoA <=> (S)-3-Hydroxytetradecanoyl-CoA. (S)-3-Hydroxytetradecanoyl-CoA <=> trans-Tetradec-2-enoyl-CoA + H2O (R04740, EC 4.2.1.17). Catalysed by 3-hydroxyacyl-CoA dehydrogenase / enoyl-CoA hydratase / 3-hydroxybutyryl-CoA epimerase: fadJ; 3-hydroxyacyl-CoA dehydrogenase / enoyl-CoA hydratase / 3-hydroxybutyryl-CoA epimerase / enoyl-CoA isomerase: fadB.
7. (S)-3-Hydroxytetradecanoyl-CoA <=> 3-Oxotetradecanoyl-CoA. (S)-3-Hydroxytetradecanoyl-CoA + NAD+ <=> 3-Oxotetradecanoyl-CoA + NADH (R04739, EC 1.1.1.35). Catalysed by 3-hydroxyacyl-CoA dehydrogenase / enoyl-CoA hydratase / 3-hydroxybutyryl-CoA epimerase: fadJ; 3-hydroxyacyl-CoA dehydrogenase / enoyl-CoA hydratase / 3-hydroxybutyryl-CoA epimerase / enoyl-CoA isomerase: fadB.
8. 3-Oxotetradecanoyl-CoA <=> Lauroyl-CoA + Acetyl-CoA. Lauroyl-CoA + Acetyl-CoA <=> CoA + 3-Oxotetradecanoyl-CoA (R03858, EC 2.3.1.16). Catalysed by acetyl-CoA acyltransferase: fadA, fadI.
9. Lauroyl-CoA => 2-trans-Dodecenoyl-CoA. Lauroyl-CoA + FAD <=> 2-trans-Dodecenoyl-CoA + FADH2 (R03857, EC 1.3.8.7, 1.3.99.-). Catalysed by acyl-CoA dehydrogenase: CFSAN001992_07150; acyl-CoA dehydrogenase: fadE.
10. 2-trans-Dodecenoyl-CoA <=> (S)-3-Hydroxydodecanoyl-CoA. (S)-3-Hydroxydodecanoyl-CoA <=> 2-trans-Dodecenoyl-CoA + H2O (R04170, EC 4.2.1.17). Catalysed by 3-hydroxyacyl-CoA dehydrogenase / enoyl-CoA hydratase / 3-hydroxybutyryl-CoA epimerase: fadJ; 3-hydroxyacyl-CoA dehydrogenase / enoyl-CoA hydratase / 3-hydroxybutyryl-CoA epimerase / enoyl-CoA isomerase: fadB.
11. (S)-3-Hydroxydodecanoyl-CoA <=> 3-Oxododecanoyl-CoA. (S)-3-Hydroxydodecanoyl-CoA + NAD+ <=> 3-Oxododecanoyl-CoA + NADH + H+ (R04741, EC 1.1.1.35). Catalysed by 3-hydroxyacyl-CoA dehydrogenase / enoyl-CoA hydratase / 3-hydroxybutyryl-CoA epimerase: fadJ; 3-hydroxyacyl-CoA dehydrogenase / enoyl-CoA hydratase / 3-hydroxybutyryl-CoA epimerase / enoyl-CoA isomerase: fadB.
12. 3-Oxododecanoyl-CoA <=> Decanoyl-CoA + Acetyl-CoA. Decanoyl-CoA + Acetyl-CoA <=> CoA + 3-Oxododecanoyl-CoA (R04742, EC 2.3.1.16). Catalysed by acetyl-CoA acyltransferase: fadA, fadI.
13. Decanoyl-CoA => trans-Dec-2-enoyl-CoA. Decanoyl-CoA + FAD <=> trans-Dec-2-enoyl-CoA + FADH2 (R04754, EC 1.3.8.7, 1.3.99.-). Catalysed by acyl-CoA dehydrogenase: CFSAN001992_07150; acyl-CoA dehydrogenase: fadE.
14. trans-Dec-2-enoyl-CoA <=> (S)-Hydroxydecanoyl-CoA. (S)-Hydroxydecanoyl-CoA <=> trans-Dec-2-enoyl-CoA + H2O (R04744, EC 4.2.1.17). Catalysed by 3-hydroxyacyl-CoA dehydrogenase / enoyl-CoA hydratase / 3-hydroxybutyryl-CoA epimerase: fadJ; 3-hydroxyacyl-CoA dehydrogenase / enoyl-CoA hydratase / 3-hydroxybutyryl-CoA epimerase / enoyl-CoA isomerase: fadB.
15. (S)-Hydroxydecanoyl-CoA <=> 3-Oxodecanoyl-CoA. Reaction R04743. No gene is listed for this step.
16. 3-Oxodecanoyl-CoA <=> Octanoyl-CoA + Acetyl-CoA. Octanoyl-CoA + Acetyl-CoA <=> CoA + 3-Oxodecanoyl-CoA (R03778, EC 2.3.1.16). Catalysed by acetyl-CoA acyltransferase: fadA, fadI.
17. Octanoyl-CoA => trans-Oct-2-enoyl-CoA. Octanoyl-CoA + FAD <=> trans-Oct-2-enoyl-CoA + FADH2 (R03777, EC 1.3.8.7, 1.3.99.-). Catalysed by acyl-CoA dehydrogenase: CFSAN001992_07150; acyl-CoA dehydrogenase: fadE.
18. trans-Oct-2-enoyl-CoA <=> (S)-3-Hydroxyoctanoyl-CoA. (S)-3-Hydroxyoctanoyl-CoA <=> trans-Oct-2-enoyl-CoA + H2O (R04746, EC 4.2.1.17). Catalysed by 3-hydroxyacyl-CoA dehydrogenase / enoyl-CoA hydratase / 3-hydroxybutyryl-CoA epimerase: fadJ; 3-hydroxyacyl-CoA dehydrogenase / enoyl-CoA hydratase / 3-hydroxybutyryl-CoA epimerase / enoyl-CoA isomerase: fadB.
19. (S)-3-Hydroxyoctanoyl-CoA <=> 3-Oxooctanoyl-CoA. (S)-3-Hydroxyoctanoyl-CoA + NAD+ <=> 3-Oxooctanoyl-CoA + NADH + H+ (R04745, EC 1.1.1.35). Catalysed by 3-hydroxyacyl-CoA dehydrogenase / enoyl-CoA hydratase / 3-hydroxybutyryl-CoA epimerase: fadJ; 3-hydroxyacyl-CoA dehydrogenase / enoyl-CoA hydratase / 3-hydroxybutyryl-CoA epimerase / enoyl-CoA isomerase: fadB.
20. 3-Oxooctanoyl-CoA <=> Hexanoyl-CoA + Acetyl-CoA. Hexanoyl-CoA + Acetyl-CoA <=> CoA + 3-Oxooctanoyl-CoA (R04747, EC 2.3.1.16). Catalysed by acetyl-CoA acyltransferase: fadA, fadI.
21. Hexanoyl-CoA => trans-Hex-2-enoyl-CoA. Hexanoyl-CoA + FAD <=> trans-Hex-2-enoyl-CoA + FADH2 (R04751, EC 1.3.8.7, 1.3.99.-). Catalysed by acyl-CoA dehydrogenase: CFSAN001992_07150; acyl-CoA dehydrogenase: fadE.
22. trans-Hex-2-enoyl-CoA <=> (S)-Hydroxyhexanoyl-CoA. (S)-Hydroxyhexanoyl-CoA <=> trans-Hex-2-enoyl-CoA + H2O (R04749, EC 4.2.1.17). Catalysed by 3-hydroxyacyl-CoA dehydrogenase / enoyl-CoA hydratase / 3-hydroxybutyryl-CoA epimerase: fadJ; 3-hydroxyacyl-CoA dehydrogenase / enoyl-CoA hydratase / 3-hydroxybutyryl-CoA epimerase / enoyl-CoA isomerase: fadB.
23. (S)-Hydroxyhexanoyl-CoA <=> 3-Oxohexanoyl-CoA. (S)-Hydroxyhexanoyl-CoA + NAD+ <=> 3-Oxohexanoyl-CoA + NADH + H+ (R04748, EC 1.1.1.35). Catalysed by 3-hydroxyacyl-CoA dehydrogenase / enoyl-CoA hydratase / 3-hydroxybutyryl-CoA epimerase: fadJ; 3-hydroxyacyl-CoA dehydrogenase / enoyl-CoA hydratase / 3-hydroxybutyryl-CoA epimerase / enoyl-CoA isomerase: fadB.
24. 3-Oxohexanoyl-CoA <=> Butanoyl-CoA + Acetyl-CoA. Acetyl-CoA + Butanoyl-CoA <=> CoA + 3-Oxohexanoyl-CoA (R01177, EC 2.3.1.16, 2.3.1.9). Catalysed by acetyl-CoA C-acetyltransferase: CFSAN001992_18475; acetyl-CoA acyltransferase: fadA, fadI.
25. Butanoyl-CoA <=> Crotonoyl-CoA. Butanoyl-CoA + FAD <=> FADH2 + Crotonoyl-CoA (R01175, EC 1.3.8.7, 1.3.99.-). Catalysed by acyl-CoA dehydrogenase: CFSAN001992_07150; acyl-CoA dehydrogenase: fadE.
26. Crotonoyl-CoA <=> (S)-3-Hydroxybutanoyl-CoA. (S)-3-Hydroxybutanoyl-CoA <=> Crotonoyl-CoA + H2O (R03026, EC 4.2.1.17). Catalysed by 3-hydroxyacyl-CoA dehydrogenase / enoyl-CoA hydratase / 3-hydroxybutyryl-CoA epimerase: fadJ; 3-hydroxyacyl-CoA dehydrogenase / enoyl-CoA hydratase / 3-hydroxybutyryl-CoA epimerase / enoyl-CoA isomerase: fadB.
27. (S)-3-Hydroxybutanoyl-CoA <=> Acetoacetyl-CoA. (S)-3-Hydroxybutanoyl-CoA + NAD+ <=> Acetoacetyl-CoA + NADH + H+ (R01975, EC 1.1.1.35). Catalysed by 3-hydroxyacyl-CoA dehydrogenase / enoyl-CoA hydratase / 3-hydroxybutyryl-CoA epimerase: fadJ; 3-hydroxyacyl-CoA dehydrogenase / enoyl-CoA hydratase / 3-hydroxybutyryl-CoA epimerase / enoyl-CoA isomerase: fadB.
28. Acetoacetyl-CoA <=> Acetyl-CoA. 2 Acetyl-CoA <=> CoA + Acetoacetyl-CoA (R00238, EC 2.3.1.16, 2.3.1.9). Catalysed by acetyl-CoA C-acetyltransferase: CFSAN001992_18475; acetyl-CoA acyltransferase: fadA, fadI.

[Reaction sequence 3 (genes listed for only part of it)]
1. Acetyl-CoA => Malonyl-CoA. ATP + Acetyl-CoA + HCO3- <=> ADP + Orthophosphate + Malonyl-CoA (R00742, EC 6.4.1.2). Catalysed by acetyl-CoA carboxylase, biotin carboxylase subunit: CFSAN001992_16650; acetyl-CoA carboxylase carboxyl transferase subunit alpha: CFSAN001992_09815; acetyl-CoA carboxylase carboxyl transferase subunit beta: CFSAN001992_21750; acetyl-CoA carboxylase biotin carboxyl carrier protein: CFSAN001992_16655.
2. Malonyl-CoA => Malonyl-[acyl-carrier protein]. Malonyl-CoA + Acyl-carrier protein <=> CoA + Malonyl-[acyl-carrier protein] (R01626, EC 2.3.1.39). Catalysed by [acyl-carrier-protein] S-malonyltransferase: CFSAN001992_05670.
3. From the substrate of step 1: Acetyl-CoA => Acetyl-[acyl-carrier protein]. Reaction R01624. No gene is listed for this step.
4. Acetyl-[acyl-carrier protein] + Malonyl-[acyl-carrier protein] => Acetoacetyl-[acp]. Reaction R04355 (CFSAN001992_21700, CFSAN001992_05655), as in step 1 of reaction sequence 1.
* Alternative to steps 3-4: Acetyl-CoA + Malonyl-[acyl-carrier protein] => Acetoacetyl-[acp]. Acetyl-CoA + Malonyl-[acyl-carrier protein] <=> Acetoacetyl-[acp] + CoA + CO2 (R10707, EC 2.3.1.180). Catalysed by 3-oxoacyl-[acyl-carrier-protein] synthase III: CFSAN001992_05675.

[Further reactions]
* Hexadecanoic acid => Palmitoyl-CoA. ATP + Hexadecanoic acid + CoA <=> AMP + Palmitoyl-CoA + Diphosphate (R01280, EC 6.2.1.3). Catalysed by long-chain-fatty-acid---CoA ligase: CFSAN001992_01375, CFSAN001992_02380.
* Hexadecanoyl-[acp] => 3-Oxostearoyl-[acp]. Hexadecanoyl-[acp] + Malonyl-[acyl-carrier protein] <=> 3-Oxostearoyl-[acp] + Acyl-carrier protein + CO2 (R07762, EC 2.3.1.179, 2.3.1.41). Catalysed by 3-oxoacyl-[acyl-carrier-protein] synthase I: CFSAN001992_21700; 3-oxoacyl-[acyl-carrier-protein] synthase II: CFSAN001992_05655.
* 3-Oxostearoyl-[acp] => (3R)-3-Hydroxyoctadecanoyl-[acyl-carrier protein]. 3-Oxostearoyl-[acp] + NADPH + H+ <=> (3R)-3-Hydroxyoctadecanoyl-[acyl-carrier protein] + NADP+ (R07763, EC 1.1.1.100). Catalysed by 3-oxoacyl-[acyl-carrier protein] reductase: fabG.
* (3R)-3-Hydroxyoctadecanoyl-[acyl-carrier protein] => (2E)-Octadecenoyl-[acp]. (3R)-3-Hydroxyoctadecanoyl-[acyl-carrier protein] <=> (2E)-Octadecenoyl-[acp] + H2O (R07764, EC 2.3.1.-, 4.2.1.-). Catalysed by 3-hydroxyacyl-[acyl-carrier-protein] dehydratase: fabZ.
* (2E)-Octadecenoyl-[acp] => Octadecanoyl-[acyl-carrier protein]. (2E)-Octadecenoyl-[acp] + NADH + H+ <=> Octadecanoyl-[acyl-carrier protein] + NAD+ (R07765, EC 1.3.1.9). Catalysed by enoyl-[acyl-carrier protein] reductase I: CFSAN001992_02995.

This pathway is Fatty acid metabolism - Salmonella enterica subsp. enterica serovar Javiana.
KEGG pathway senj01212
Class: Pathway map

[Modules complete in this genome]
* beta-Oxidation, acyl-CoA synthesis (M00086)
* Fatty acid biosynthesis, initiation (M00082)
* Fatty acid biosynthesis, elongation (M00083)
* beta-Oxidation (M00087)
